One subsystem of Lactobacillus plantarum strain Lp813 (Tjmoutinho/Lactobacillus), a genome-scale metabolic model of Lactiplantibacillus plantarum: 17 reactions and 4 genes.
The model file names no subsystems; reactions are grouped by the subsystem or pathway that their identifiers have in BiGG, VMH, KEGG or MetaCyc, so a group may be only a fragment of its pathway.

reaction | equation | compartment | EC | gene rule | PMID
L-Glutamate:tRNA(Glu) ligase (AMP-forming) | ATP + L-Glutamate + tRNA-Glu -> PPi + AMP + H+ + L-Glutamyl-tRNA-Glu | cytosol | 6.1.1.17, 6.1.1.24 | 1590_._485_._peg_._2435 | -
precorrin-8X methylmutase | 2 H+ + Cobalt-precorrin 8 <-> Cobyrinate | cytosol | 5.4.1.2, 5.4.99.60 | 1590_._485_._peg_._1338 | -
Precorrin 8X 11,12-methylmutase | 3 H+ + Precorrin 8 <-> Hydrogenobyrinate | cytosol | 5.4.1.2, 5.4.99.61 | 1590_._485_._peg_._1338 | -
protoheme ferro-lyase (protoporphyrin-forming) | Protoporphyrin + Fe2+ <-> Heme + 2 H+ | cytosol | 4.99.1.1 | 1590_._485_._peg_._2636 | -
Protoporphyrinogen-IX:oxygen oxidoreductase | 6 H2O + 2 Protoporphyrin -> 3 O2 + 2 ProtoporphyrinogenIX | cytosol | 1.3.3.4 | - | -
Coproporphyrinogen:oxygen oxidoreductase(decarboxylating) | 2 H2O + 2 CO2 + ProtoporphyrinogenIX -> O2 + 2 H+ + CoproporphyrinogenIII | cytosol | 1.3.3.3 | - | -
Uroporphyrinogen-III carboxy-lyase | 4 CO2 + CoproporphyrinogenIII -> 4 H+ + UroporphyrinogenIII | cytosol | 4.1.1.37 | - | -
S-Adenosyl-L-methionine:uroporphyrin-III C-methyltransferase | 2 S-Adenosyl-L-methionine + UroporphyrinogenIII -> 2 S-Adenosyl-homocysteine + H+ + Precorrin 2 | cytosol | 2.1.1.107 | - | -
S-Adenosyl-L-methionine:uroporphyrin-III C-methyltransferase | NAD + Precorrin 2 -> NADH + 2 H+ + Sirohydrochlorin | cytosol | 1.3.1.76 | - | -
S-Adenosyl-L-methionine:uroporphyrin-III C-methyltransferase | Sirohydrochlorin + Fe2+ -> 2 H+ + Siroheme | cytosol | 4.99.1.4 | - | -
ATP:cobinamide Cobeta-adenosyltransferase | ATP + H+ + Cobinamide -> Triphosphate + Adenosyl cobinamide | cytosol | 2.5.1.17 | - | -
Adenosyl cobinamide kinase | ATP + Adenosyl cobinamide <-> ADP + H+ + Adenosyl cobinamide phosphate | cytosol | 2.7.1.156 | 1590_._485_._peg_._3594 | -
rxn04413 | GTP + Adenosyl cobinamide <-> GDP + H+ + Adenosyl cobinamide phosphate | cytosol | 2.7.1.156 | 1590_._485_._peg_._3594 | -
Adenosyl cobinamide phosphate guanyltransferase | GTP + Adenosyl cobinamide phosphate -> PPi + H+ + Adenosylcobinamide-GDP | cytosol | 2.7.7.62 | - | -
Adenosylcobalamin 5'-phosphate synthase | alpha-Ribazole + Adenosylcobinamide-GDP -> H+ + GMP + Calomide | cytosol | 2.7.8.26 | - | -
Nicotinate-nucleotide:dimethylbenzimidazole phospho-D-ribosyltransferase | Nicotinate ribonucleotide + Dimethylbenzimidazole -> H+ + Niacin + alpha-Ribazole 5'-phosphate | cytosol | 2.4.2.21 | - | -
alpha-ribazole 5-phosphate phosphatase | H2O + alpha-Ribazole 5'-phosphate -> Phosphate + alpha-Ribazole | cytosol | 3.1.3.73 | - | -

Genes: 1590_._485_._peg_._2435, 1590_._485_._peg_._3594, 1590_._485_._peg_._1338, 1590_._485_._peg_._2636

Subsystem: Porphyrin and chlorophyll metabolism